Thiamine metabolism - Clostridium botulinum E3
KEGG pathway cbt00730
Organism: Clostridium botulinum E3 (Prokaryotes > Bacteria > Clostridia > Clostridium)
The steps and any description are KEGG's general ones. This genome's genes are matched to them by orthology.
Class: Metabolism > Metabolism of cofactors and vitamins

## Thiamine salvage pathway, HMP/HET => TMP (module M00899, complete in this genome)
1) 5-(2-Hydroxyethyl)-4-methylthiazole => 4-Methyl-5-(2-phosphooxyethyl)thiazole. ATP + 5-(2-Hydroxyethyl)-4-methylthiazole <=> ADP + 4-Methyl-5-(2-phosphooxyethyl)thiazole (R04448, EC 2.7.1.50). Catalysed by hydroxyethylthiazole kinase: thiM (CLH_2856).
2) New starting compound: 4-Amino-5-hydroxymethyl-2-methylpyrimidine => 4-Amino-2-methyl-5-(phosphooxymethyl)pyrimidine. ATP + 4-Amino-5-hydroxymethyl-2-methylpyrimidine <=> ADP + 4-Amino-2-methyl-5-(phosphooxymethyl)pyrimidine (R03471, EC 2.7.1.49). Catalysed by hydroxymethylpyrimidine/phosphomethylpyrimidine kinase: thiD (CLH_2857).
3) 4-Amino-2-methyl-5-(phosphooxymethyl)pyrimidine => 4-Amino-5-hydroxymethyl-2-methylpyrimidine diphosphate. ATP + 4-Amino-2-methyl-5-(phosphooxymethyl)pyrimidine <=> ADP + 4-Amino-5-hydroxymethyl-2-methylpyrimidine diphosphate (R04509, EC 2.7.4.7). Catalysed by hydroxymethylpyrimidine/phosphomethylpyrimidine kinase: thiD.
4) 4-Amino-5-hydroxymethyl-2-methylpyrimidine diphosphate + 4-Methyl-5-(2-phosphooxyethyl)thiazole => Thiamin monophosphate. 4-Amino-5-hydroxymethyl-2-methylpyrimidine diphosphate + 4-Methyl-5-(2-phosphooxyethyl)thiazole <=> Diphosphate + Thiamin monophosphate (R03223, EC 2.5.1.3). Catalysed by thiamine-phosphate pyrophosphorylase: thiE (CLH_2855).

## Further reactions
  Adenylyl-[sulfur-carrier protein] => Thiocarboxy-[sulfur-carrier protein]. [Enzyme]-S-sulfanylcysteine + Adenylyl-[sulfur-carrier protein] + Reduced acceptor <=> AMP + Thiocarboxy-[sulfur-carrier protein] + [Enzyme]-cysteine + Acceptor (R07461, EC 2.8.1.4). Catalysed by tRNA uracil 4-sulfurtransferase: thiI (CLH_2634).
  L-Tyrosine => Iminoglycine. L-Tyrosine + S-Adenosyl-L-methionine + Reduced acceptor <=> Iminoglycine + 4-Cresol + 5'-Deoxyadenosine + L-Methionine + Acceptor (R10246, EC 4.1.99.19). Catalysed by 2-iminoacetate synthase: CLH_1823.
  4-Amino-5-hydroxymethyl-2-methylpyrimidine diphosphate + 2-(2-Carboxy-4-methylthiazol-5-yl)ethyl phosphate => Thiamin monophosphate. 4-Amino-5-hydroxymethyl-2-methylpyrimidine diphosphate + 2-(2-Carboxy-4-methylthiazol-5-yl)ethyl phosphate <=> Thiamin monophosphate + Diphosphate + CO2 (R10712, EC 2.5.1.3). Catalysed by thiamine-phosphate pyrophosphorylase: thiE.
  Thiamin monophosphate => Thiamine. Thiamin monophosphate + H2O <=> Thiamine + Orthophosphate (R02135, EC 3.1.3.100). Catalysed by ribosome biogenesis GTPase / thiamine phosphate phosphatase: rsgA (CLH_1173).
  Thiamine => Thiamin diphosphate. ATP + Thiamine <=> AMP + Thiamin diphosphate (R00619, EC 2.7.6.2). Catalysed by thiamine pyrophosphokinase: CLH_1175.
  Thiamin diphosphate => Thiamin monophosphate. Thiamin diphosphate + H2O <=> Thiamin monophosphate + Orthophosphate (R00615, EC 3.6.1.15, 3.6.1.-). Catalysed by nucleoside-triphosphatase: CLH_0592; ribosome biogenesis GTPase / thiamine phosphate phosphatase: rsgA.
  Thiamin diphosphate => Thiamin triphosphate. Thiamin diphosphate + ADP <=> Thiamin triphosphate + AMP (R11319, EC 2.7.4.3). Catalysed by adenylate kinase: adk (CLH_0258).
  Thiamine => 4-Amino-5-hydroxymethyl-2-methylpyrimidine + 5-(2-Hydroxyethyl)-4-methylthiazole. Thiamine + H2O <=> 4-Amino-5-hydroxymethyl-2-methylpyrimidine + 5-(2-Hydroxyethyl)-4-methylthiazole + H+ (R02133, EC 3.5.99.2). Catalysed by thiaminase (transcriptional activator TenA): CLH_1337.
  4-Amino-5-aminomethyl-2-methylpyrimidine => 4-Amino-5-hydroxymethyl-2-methylpyrimidine. 4-Amino-5-aminomethyl-2-methylpyrimidine + H2O <=> 4-Amino-5-hydroxymethyl-2-methylpyrimidine + Ammonia (R09993, EC 3.5.99.2). Catalysed by thiaminase (transcriptional activator TenA): CLH_1337.
  D-Glyceraldehyde 3-phosphate + Pyruvate => 1-Deoxy-D-xylulose 5-phosphate. Pyruvate + D-Glyceraldehyde 3-phosphate <=> 1-Deoxy-D-xylulose 5-phosphate + CO2 (R05636, EC 2.2.1.7). Catalysed by 1-deoxy-D-xylulose-5-phosphate synthase: CLH_1360, dxs (CLH_2166).
  [Enzyme]-cysteine + L-Cysteine => [Enzyme]-S-sulfanylcysteine. [Enzyme]-cysteine + L-Cysteine <=> [Enzyme]-S-sulfanylcysteine + L-Alanine (R07460, EC 2.8.1.7). Catalysed by cysteine desulfurase: nifS (CLH_1120), CLH_1927, CLH_2635.

## Modules complete in this genome
  Thiamine salvage pathway, HMP/HET => TMP (M00899)
